Valine, leucine, and isoleucine metabolism in Rubrobacter xylanophilus DSM 9941
Subsystem of EMBL GEMs Rubrobacter xylanophilus DSM 9941, a genome-scale metabolic model of Rubrobacter xylanophilus DSM 9941. It holds 19 reactions and 16 genes.
The model file names no subsystems; reactions are grouped by the subsystem or pathway that their identifiers have in BiGG, VMH, KEGG or MetaCyc, so a group may be only a fragment of its pathway.

1. 3-hydroxyisobutyryl-CoA hydrolase (3HBCOAHL), EC 3.1.2.4
   H2O + (S)-3-Hydroxyisobutyryl-CoA → CoA + H+ + 3-Hydroxy-2-methylpropanoate  (cytosol)
   Genes: WP_011563240.1

2. 2-aceto-2-hydroxybutanoate synthase (ACHBS), EC 2.2.1.6
   2-Oxobutanoate + H+ + Pyruvate → (S)-2-Aceto-2-hydroxybutanoate + CO2  (cytosol)

3. Ketol-acid reductoisomerase (2-Acetolactate) (KARA2), EC 1.1.1.86
   (S)-2-Aceto-2-hydroxybutanoate + H+ + NADPH ⇌ (R)-2,3-Dihydroxy-3-methylpentanoate + NADP+  (cytosol)
   Genes: WP_011566039.1

4. Dihydroxy-acid dehydratase (2,3-dihydroxy-3-methylpentanoate) (DHAD2), EC 4.2.1.9
   (R)-2,3-Dihydroxy-3-methylpentanoate → (S)-3-Methyl-2-oxopentanoate + H2O  (cytosol)
   Genes: WP_011564307.1 or WP_011565003.1

5. Isoleucine transaminase (ILETA), EC 2.6.1.42
   2-Oxoglutarate + L-Isoleucine ⇌ (S)-3-Methyl-2-oxopentanoate + L-Glutamate  (cytosol)
   Genes: WP_011566040.1

6. Leucine transaminase (LEUTA), EC 2.6.1.67
   2-Oxoglutarate + L-Leucine ⇌ 4-Methyl-2-oxopentanoate + L-Glutamate  (cytosol)
   Genes: WP_011566040.1 or WP_049761214.1

7. Leucine transaminase (irreversible) (LEUTAi), EC 2.6.1.67
   4-Methyl-2-oxopentanoate + L-Glutamate → 2-Oxoglutarate + L-Leucine  (cytosol)
   Genes: WP_011566040.1

8. Valine transaminase (VALTA), EC 2.6.1.6
   2-Oxoglutarate + L-Valine ⇌ 3-Methyl-2-oxobutanoate + L-Glutamate  (cytosol)
   Genes: WP_011566040.1 or WP_049761214.1

9. 2-isopropylmalate synthase (IPPS), EC 2.3.3.13
   3-Methyl-2-oxobutanoate + Acetyl-CoA + H2O → 3-Carboxy-3-hydroxy-4-methylpentanoate + CoA + H+  (cytosol)
   Genes: WP_011566041.1 or WP_011566043.1

10. 2-isopropylmalate hydratase (IPPMIb), EC 4.2.1.33
   2-Isopropylmaleate + H2O ⇌ 3-Carboxy-3-hydroxy-4-methylpentanoate  (cytosol)
   Genes: (WP_011563272.1 and WP_011563273.1) or (WP_011564669.1 and WP_011564670.1)

11. Valine dehydrogenase (VALDHr), EC 1.4.1.23, 1.4.1.9
   H2O + NAD+ + L-Valine ⇌ 3-Methyl-2-oxobutanoate + H+ + NADH + Ammonium  (cytosol)
   Genes: WP_011565407.1

12. L leucine dehydrogenase (LLEUDr), EC 1.4.1.9
   H2O + L-Leucine + NAD+ ⇌ 4-Methyl-2-oxopentanoate + H+ + NADH + Ammonium  (cytosol)
   Genes: WP_011565407.1

13. Acetolactate synthase (ACLS), EC 2.2.1.6
   H+ + 2 Pyruvate → (S)-2-Acetolactate + CO2  (cytosol)
   Genes: WP_011565215.1

14. Ketol-acid reductoisomerase (2,3-dihydroxy-3-methylbutanoate) (KARA1), EC 1.1.1.86
   (R)-2,3-Dihydroxy-3-methylbutanoate + NADP+ ⇌ (S)-2-Acetolactate + H+ + NADPH  (cytosol)
   Genes: WP_011566039.1

15. Acyl CoA dehydrogenase  isobutyryl CoA (ACOADH2), EC 1.3.99.2
   O2 + 2 Isobutyryl-CoA → 2 H2O + 2 2-Methylprop-2-enoyl-CoA  (cytosol)
   Genes: WP_011564684.1

16. Dihydroxy-acid dehydratase (2,3-dihydroxy-3-methylbutanoate) (DHAD1), EC 4.2.1.9
   (R)-2,3-Dihydroxy-3-methylbutanoate → 3-Methyl-2-oxobutanoate + H2O  (cytosol)
   Genes: WP_011564307.1 or WP_011565003.1

17. 3-isopropylmalate dehydrogenase (IPMD), EC 1.1.1.85
   3-Carboxy-2-hydroxy-4-methylpentanoate + NAD+ → 3-Carboxy-4-methyl-2-oxopentanoate + H+ + NADH  (cytosol)
   Genes: WP_011566042.1

18. 2-Oxo-4-methyl-3-carboxypentanoate decarboxylation (OMCDC), EC 1.1.1.85
   3-Carboxy-4-methyl-2-oxopentanoate + H+ → 4-Methyl-2-oxopentanoate + CO2  (cytosol)
   Genes: WP_011566042.1 (can also be spontaneous)

19. 3-isopropylmalate dehydratase (IPPMIa), EC 4.2.1.33
   3-Carboxy-2-hydroxy-4-methylpentanoate ⇌ 2-Isopropylmaleate + H2O  (cytosol)
   Genes: (WP_011563272.1 and WP_011563273.1) or (WP_011564669.1 and WP_011564670.1)

Genes: WP_011563240.1, WP_011565215.1, WP_011564684.1, WP_011564307.1, WP_011565003.1, WP_011566040.1, WP_011566042.1, WP_011563272.1, WP_011563273.1, WP_011564669.1, WP_011564670.1, WP_011566041.1, WP_011566043.1, WP_011566039.1, WP_049761214.1, WP_011565407.1